CoA synthesis in Ureaplasma parvum serovar 6 str ATCC 27818
Subsystem of AGORA2 Ureaplasma parvum serovar 6 str ATCC 27818, a genome-scale metabolic model of Ureaplasma parvum serovar 6 str ATCC 27818, version 2.01. It holds 6 reactions.

- apoprotein + CoA → acyl carrier protein + H+ + adenosine 3,5-bismonophosphate(4-) in the cytosol. acyl-carrier protein synthase (EC 2.7.8.7), no gene assigned. MetaNetX MNXR81542.
- ATP + (R)-Pantothenate → D-4-Phosphopantothenate + ADP + H+ in the cytosol. Pantothenate Kinase (EC 2.7.1.33), no gene assigned. Rhea 16376; KEGG R03018; MetaNetX MNXR103050.
- D-4-Phosphopantothenate + ATP + L-cysteine → N-((R)-4-Phosphopantothenoyl)-L-cysteine + AMP + H+ + Diphosphate in the cytosol. Phosphopantothenate-Cysteine Ligase (EC 6.3.2.-, 6.3.2.5), no gene assigned. Rhea 25159; KEGG R04230; MetaNetX MNXR103120.
- N-((R)-4-Phosphopantothenoyl)-L-cysteine + H+ → CO2 + Pantetheine 4-phosphate in the cytosol. Phosphopantothenoylcysteine Decarboxylase (EC 4.1.1.36), no gene assigned. Rhea 16796; KEGG R03269; MetaNetX MNXR103098.
- ATP + H+ + Pantetheine 4-phosphate → Dephospho-CoA + Diphosphate in the cytosol. Phosphopantetheine Adenylyltransferase (Ec 2.7.7.3), no gene assigned. MetaNetX MNXR4514.
- ATP + Dephospho-CoA → ADP + CoA + H+ in the cytosol. Dephospho Coenzyme A Kinase (EC 2.7.1.24), no gene assigned. Rhea 18248; KEGG R00130; MetaNetX MNXR97762.